One subsystem of Nostoc-punctiforme (paromita98/RECONSTRUCTION-OF-GENOME-SCALE-METABOLIC-MODEL), a genome-scale metabolic model of Nostoc punctiforme: 5 reactions and 5 genes.

1. O-acetyl-L-homoserine:methanethiol 3-amino-3-carboxypropyltransferase, EC 2.5.1.49
   MTTL + O-Acetyl-L-homoserine => H+ + L-Methionine + Acetate  (cytosol)
   Genes: NC_010628_1_7942964_7941672
   KEGG R00651; MetaNetX MNXR95634

2. O-acetyl-L-homoserine:hydrogen sulfide S-(3-amino-3-carboxypropyl)transferase, EC 2.5.1.49
   O-Acetyl-L-homoserine + H2S => Acetate + Homocysteine  (cytosol)
   Genes: NC_010628_1_7942964_7941672
   KEGG R01287; MetaNetX MNXR95631

3. 5-Methylthio-5-deoxy-D-ribose-1-phosphate ketol-isomerase, EC 5.3.1.23
   methylthioribose-1-phosphate <=> methylthioribulose-1-phosphate  (cytosol)
   Genes: NC_010628_1_6761711_6762769
   KEGG R04420; MetaNetX MNXR101759

4. O3-acetyl-L-serine:thiosulfate 2-amino-2-carboxyethyltransferase (reducing, L-cysteine-forming), EC 2.5.1.47
   O-Acetyl-L-serine + H2S2O3 + trdrd => H+ + Acetate + Sulfite + L-Cysteine + trdox  (cytosol)
   Genes: NC_010628_1_3477719_3478651 or NC_010628_1_434535_433600 or NC_010628_1_6682783_6683712 or NC_010628_1_7942964_7941672
   KEGG R04859; MetaNetX MNXR95636

5. S-methyl-5-thioribose-1-phosphate isomerase, EC 5.3.1.23
   5-Deoxyribose-1-phosphate <=> 5-deoxy-D-ribulose-1-phosphate-c0  (cytosol)
   Genes: NC_010628_1_6761711_6762769

Genes: NC_010628_1_7942964_7941672, NC_010628_1_6761711_6762769, NC_010628_1_3477719_3478651, NC_010628_1_434535_433600, NC_010628_1_6682783_6683712

Subsystem: S-methyl-5-thio-alpha-D-ribose 1-phosphate degradation II